A KEGG organism pathway
Organism: Variovorax paradoxus B4 (Prokaryotes > Bacteria > Betaproteobacteria > Variovorax) (part 6 of 11)
Derived from the reference map by orthology, which does not show that the pathway is active here.

## Reaction sequence 84
5. 3-Phospho-D-glyceroyl phosphate <=> 3-Phospho-D-glycerate. Reaction R01512 (pgk1, pgk2), as in step 2 of reaction sequence 4.

## Reaction sequence 85
1. Hydroxyproline <=> cis-4-Hydroxy-D-proline (R03296, EC 5.1.1.8). Catalysed by 4-hydroxyproline epimerase: VAPA_1c54290.
2. cis-4-Hydroxy-D-proline <=> 1-Pyrroline-4-hydroxy-2-carboxylate. cis-4-Hydroxy-D-proline + Acceptor <=> 1-Pyrroline-4-hydroxy-2-carboxylate + Reduced acceptor (R11428, EC 1.5.99.-). Catalysed by D-hydroxyproline dehydrogenase subunit beta: VAPA_1c54280; D-hydroxyproline dehydrogenase subunit alpha: VAPA_1c54260; D-hydroxyproline dehydrogenase subunit gamma: VAPA_1c54270.
3. 1-Pyrroline-4-hydroxy-2-carboxylate <=> 2,5-Dioxopentanoate. 1-Pyrroline-4-hydroxy-2-carboxylate + H2O <=> 2,5-Dioxopentanoate + Ammonia (R02280, EC 3.5.4.22). Catalysed by 1-pyrroline-4-hydroxy-2-carboxylate deaminase: VAPA_1c40980, dapA4 (VAPA_1c54310).
4. 2,5-Dioxopentanoate <=> 2-Oxoglutarate. 2,5-Dioxopentanoate + NADP+ + H2O <=> 2-Oxoglutarate + NADPH + H+ (R00264, EC 1.2.1.3). Catalysed by aldehyde dehydrogenase (NAD+): VAPA_1c22630, VAPA_1c24830, VAPA_2c00150, VAPA_2c06890, VAPA_2c08450, VAPA_2c09910, VAPA_2c10470.

## Reaction sequence 86 (genes listed for only part of it)
1. D-Glyceraldehyde 3-phosphate <=> (5-Formylfuran-3-yl)methyl phosphate. (5-Formylfuran-3-yl)methyl phosphate + Orthophosphate + 2 H2O <=> 2 D-Glyceraldehyde 3-phosphate (R10935, EC 4.2.3.153). Catalysed by (5-formylfuran-3-yl)methyl phosphate synthase: VAPA_1c31370.
2. (5-Formylfuran-3-yl)methyl phosphate <=> [5-(Aminomethyl)furan-3-yl]methyl phosphate. Reaction R11038. No gene is listed for this step.
3. [5-(Aminomethyl)furan-3-yl]methyl phosphate <=> [5-(Aminomethyl)furan-3-yl]methyl diphosphate. [5-(Aminomethyl)furan-3-yl]methyl phosphate + ATP <=> [5-(Aminomethyl)furan-3-yl]methyl diphosphate + ADP (R11039, EC 2.7.4.31). Catalysed by 5-(aminomethyl)-3-furanmethanol phosphate kinase: VAPA_1c31360.
4. New starting compound: L-Tyrosine <=> Tyramine. Reaction R00736. No gene is listed for this step.
5. Tyramine <=> gamma-Glutamyltyramine. ATP + Tyramine + L-Glutamate <=> ADP + Orthophosphate + gamma-Glutamyltyramine (R10902, EC 6.3.4.24). Catalysed by tyramine---L-glutamate ligase: VAPA_1c31340.
6. [5-(Aminomethyl)furan-3-yl]methyl diphosphate + gamma-Glutamyltyramine <=> (4-{4-[2-(gamma-L-Glutamylamino)ethyl]phenoxymethyl}furan-2-yl)methanamine. [5-(Aminomethyl)furan-3-yl]methyl diphosphate + gamma-Glutamyltyramine <=> (4-{4-[2-(gamma-L-Glutamylamino)ethyl]phenoxymethyl}furan-2-yl)methanamine + Diphosphate (R11040, EC 2.5.1.131). Catalysed by (4-(4-[2-(gamma-L-glutamylamino)ethyl]phenoxymethyl)furan-2-yl)methanamine synthase: VAPA_1c31350.

## Reaction sequence 87 (genes listed for only part of it)
1. UDP-N-acetyl-alpha-D-glucosamine <=> UDP-N-acetyl-2-amino-2-deoxy-D-glucuronate. UDP-N-acetyl-alpha-D-glucosamine + 2 NAD+ + H2O <=> UDP-N-acetyl-2-amino-2-deoxy-D-glucuronate + 2 NADH + 2 H+ (R00421, EC 1.1.1.136). Catalysed by UDP-N-acetyl-D-glucosamine/UDP-N-acetyl-D-galactosamine dehydrogenase: VAPA_1c53900.
2. UDP-N-acetyl-2-amino-2-deoxy-D-glucuronate <=> UDP-2-acetamido-2-deoxy-alpha-D-ribo-hex-3-uluronate. UDP-N-acetyl-2-amino-2-deoxy-D-glucuronate + NAD+ <=> UDP-2-acetamido-2-deoxy-alpha-D-ribo-hex-3-uluronate + NADH + H+ (R10140, EC 1.1.1.335). Catalysed by UDP-N-acetyl-2-amino-2-deoxyglucuronate dehydrogenase: VAPA_1c53890.
3. UDP-2-acetamido-2-deoxy-alpha-D-ribo-hex-3-uluronate <=> UDP-2-acetamido-3-amino-2,3-dideoxy-alpha-D-glucuronate. UDP-2-acetamido-2-deoxy-alpha-D-ribo-hex-3-uluronate + L-Glutamate <=> UDP-2-acetamido-3-amino-2,3-dideoxy-alpha-D-glucuronate + 2-Oxoglutarate (R10141, EC 2.6.1.98). Catalysed by UDP-2-acetamido-2-deoxy-ribo-hexuluronate aminotransferase: VAPA_1c53870.
4. UDP-2-acetamido-3-amino-2,3-dideoxy-alpha-D-glucuronate <=> UDP-2,3-diacetamido-2,3-dideoxy-alpha-D-glucuronate. Acetyl-CoA + UDP-2-acetamido-3-amino-2,3-dideoxy-alpha-D-glucuronate <=> CoA + UDP-2,3-diacetamido-2,3-dideoxy-alpha-D-glucuronate (R10100, EC 2.3.1.201). Catalysed by UDP-2-acetamido-3-amino-2,3-dideoxy-glucuronate N-acetyltransferase: VAPA_1c53880.
5. UDP-2,3-diacetamido-2,3-dideoxy-alpha-D-glucuronate <=> UDP-2,3-diacetamido-2,3-dideoxy-alpha-D-mannuronate. Reaction R09600. No gene is listed for this step.

## Reaction sequence 88 (genes listed for only part of it)
1. L-Glutamate <=> 4-Aminobutanoate. Reaction R00261. No gene is listed for this step.
2. 4-Aminobutanoate <=> Succinate semialdehyde. 4-Aminobutanoate + Pyruvate <=> Succinate semialdehyde + L-Alanine (R10178, EC 2.6.1.96). Catalysed by 4-aminobutyrate---pyruvate transaminase: VAPA_1c54400.
3. Succinate semialdehyde <=> Succinate. Succinate semialdehyde + NAD+ + H2O <=> Succinate + NADH + H+ (R00713, EC 1.2.1.16). Catalysed by succinate-semialdehyde dehydrogenase / glutarate-semialdehyde dehydrogenase: gabD1 (VAPA_1c20840), gabD2 (VAPA_1c22520), VAPA_1c40430, gabD3 (VAPA_1c48550), gabD (VAPA_2c02560). Alternatively: Succinate semialdehyde + NADP+ + H2O <=> Succinate + NADPH + H+ (R00714, EC 1.2.1.16, 1.2.1.79). Catalysed by succinate-semialdehyde dehydrogenase / glutarate-semialdehyde dehydrogenase: gabD1, gabD2, VAPA_1c40430, gabD3, gabD.

## Reaction sequence 89 (genes listed for only part of it)
1. L-Arginine <=> Agmatine. L-Arginine <=> Agmatine + CO2 (R00566, EC 4.1.1.19). Catalysed by arginine decarboxylase: VAPA_1c28200.
2. Agmatine <=> Putrescine. Reaction R01157. No gene is listed for this step.
3. New starting compound: S-Adenosyl-L-methionine <=> S-Adenosylmethioninamine. S-Adenosyl-L-methionine + H+ <=> S-Adenosylmethioninamine + CO2 (R00178, EC 4.1.1.50). Catalysed by S-adenosylmethionine decarboxylase: VAPA_1c54700.
4. S-Adenosylmethioninamine + Putrescine <=> Spermidine. S-Adenosylmethioninamine + Putrescine <=> 5'-Methylthioadenosine + Spermidine (R01920, EC 2.5.1.16). Catalysed by spermidine synthase: speE (VAPA_1c54760), VAPA_2c05270, VAPA_2c05380.

## Reaction sequence 90 (genes listed for only part of it)
1. D-Glucuronate <=> D-Fructuronate. Reaction R01482. No gene is listed for this step.
2. D-Fructuronate <=> D-Mannonate. D-Mannonate + NAD+ <=> D-Fructuronate + NADH + H+ (R02454, EC 1.1.1.57). Catalysed by fructuronate reductase: VAPA_1c26730.
3. D-Mannonate <=> 2-Dehydro-3-deoxy-D-gluconate. D-Mannonate <=> 2-Dehydro-3-deoxy-D-gluconate + H2O (R05606, EC 4.2.1.8). Catalysed by mannonate dehydratase: VAPA_1c26740.
4. 2-Dehydro-3-deoxy-D-gluconate <=> 2-Dehydro-3-deoxy-6-phospho-D-gluconate. Reaction R01541. No gene is listed for this step.
5. 2-Dehydro-3-deoxy-6-phospho-D-gluconate <=> Pyruvate + D-Glyceraldehyde 3-phosphate. Reaction R05605 (eda), as in step 4 of reaction sequence 42.

## Reaction sequence 91 (genes listed for only part of it)
1. Tetrahydrofolate <=> 5,10-Methylenetetrahydrofolate. Reaction R00945 (glyA), as in step 6 of reaction sequence 69.
2. 5,10-Methylenetetrahydrofolate <=> 5,10-Methenyltetrahydrofolate. 5,10-Methylenetetrahydrofolate + NADP+ <=> 5,10-Methenyltetrahydrofolate + NADPH (R01220, EC 1.5.1.5). Catalysed by methylenetetrahydrofolate dehydrogenase (NADP+) / methenyltetrahydrofolate cyclohydrolase: folD (VAPA_1c23370).
3. 5,10-Methenyltetrahydrofolate <=> 10-Formyltetrahydrofolate. 5,10-Methenyltetrahydrofolate + H2O <=> 10-Formyltetrahydrofolate + H+ (R01655, EC 3.5.4.9). Catalysed by methylenetetrahydrofolate dehydrogenase (NADP+) / methenyltetrahydrofolate cyclohydrolase: folD.
4. 10-Formyltetrahydrofolate <=> Tetrahydrofolate. Reaction R00943. No gene is listed for this step.

## Reaction sequence 92 (genes listed for only part of it)
1. Pyruvate <=> (R)-2-Methylmalate. Reaction R07399. No gene is listed for this step.
2. (R)-2-Methylmalate <=> 2-Methylmaleate. (R)-2-Methylmalate <=> 2-Methylmaleate + H2O (R03896, EC 4.2.1.35). Catalysed by 3-isopropylmalate/(R)-2-methylmalate dehydratase large subunit: leuC1, leuC2, leuC; 3-isopropylmalate/(R)-2-methylmalate dehydratase small subunit: leuD1, leuD2, leuD.
3. 2-Methylmaleate <=> D-erythro-3-Methylmalate. 2-Methylmaleate + H2O <=> D-erythro-3-Methylmalate (R03898, EC 4.2.1.35). Catalysed by 3-isopropylmalate/(R)-2-methylmalate dehydratase large subunit: leuC1, leuC2, leuC; 3-isopropylmalate/(R)-2-methylmalate dehydratase small subunit: leuD1, leuD2, leuD.
4. D-erythro-3-Methylmalate <=> 2-Oxobutanoate. 2-Oxobutanoate + CO2 + NADH + H+ <=> D-erythro-3-Methylmalate + NAD+ (R00994, EC 1.1.1.85). Catalysed by 3-isopropylmalate dehydrogenase: leuB, VAPA_2c01420.

## Reaction sequence 93 (genes listed for only part of it)
1. 5-(2-Hydroxyethyl)-4-methylthiazole <=> 4-Methyl-5-(2-phosphooxyethyl)thiazole. Reaction R04448. No gene is listed for this step.
2. New starting compound: 4-Amino-5-hydroxymethyl-2-methylpyrimidine <=> 4-Amino-2-methyl-5-(phosphooxymethyl)pyrimidine. ATP + 4-Amino-5-hydroxymethyl-2-methylpyrimidine <=> ADP + 4-Amino-2-methyl-5-(phosphooxymethyl)pyrimidine (R03471, EC 2.7.1.49). Catalysed by hydroxymethylpyrimidine/phosphomethylpyrimidine kinase: VAPA_1c25380, VAPA_1c47680.
3. 4-Amino-2-methyl-5-(phosphooxymethyl)pyrimidine <=> 4-Amino-5-hydroxymethyl-2-methylpyrimidine diphosphate. Reaction R04509 (VAPA_1c25380, VAPA_1c47680), as in step 7 of reaction sequence 79.
4. 4-Amino-5-hydroxymethyl-2-methylpyrimidine diphosphate + 4-Methyl-5-(2-phosphooxyethyl)thiazole <=> Thiamin monophosphate. 4-Amino-5-hydroxymethyl-2-methylpyrimidine diphosphate + 4-Methyl-5-(2-phosphooxyethyl)thiazole <=> Diphosphate + Thiamin monophosphate (R03223, EC 2.5.1.3). Catalysed by thiamine-phosphate pyrophosphorylase: VAPA_1c25340.

## Reaction sequence 94 (genes listed for only part of it)
1. S,S-Dimethyl-beta-propiothetin <=> 3-(Methylthio)propanoate. Reaction R10333. No gene is listed for this step.
2. 3-(Methylthio)propanoate <=> 3-(Methylthio)propanoyl-CoA. ATP + 3-(Methylthio)propanoate + CoA <=> AMP + Diphosphate + 3-(Methylthio)propanoyl-CoA (R10820, EC 6.2.1.44). Catalysed by 3-(methylthio)propionyl---CoA ligase: alkK (VAPA_1c20210), VAPA_1c22130, VAPA_1c26210.
3. 3-(Methylthio)propanoyl-CoA <=> 3-(Methylthio)acryloyl-CoA. 3-(Methylthio)propanoyl-CoA + Acceptor <=> 3-(Methylthio)acryloyl-CoA + Reduced acceptor (R11130, EC 1.3.99.41). Catalysed by 3-(methylsulfanyl)propanoyl-CoA dehydrogenase: VAPA_1c08710, VAPA_1c34670.
4. 3-(Methylthio)acryloyl-CoA <=> Methanethiol + Acetaldehyde. 3-(Methylthio)acryloyl-CoA + 2 H2O <=> Acetaldehyde + Methanethiol + CoA + CO2 (R10936, EC 4.2.1.155). Catalysed by (methylthio)acryloyl-CoA hydratase: VAPA_1c45750.

## Reaction sequence 95 (genes listed for only part of it)
1. Dimethylallyl diphosphate + Isopentenyl diphosphate <=> Geranyl diphosphate. Dimethylallyl diphosphate + Isopentenyl diphosphate <=> Diphosphate + Geranyl diphosphate (R01658, EC 2.5.1.1). Catalysed by farnesyl diphosphate synthase: VAPA_1c16650.
2. Geranyl diphosphate + Isopentenyl diphosphate <=> trans,trans-Farnesyl diphosphate. Geranyl diphosphate + Isopentenyl diphosphate <=> Diphosphate + trans,trans-Farnesyl diphosphate (R02003, EC 2.5.1.10). Catalysed by farnesyl diphosphate synthase: VAPA_1c16650.
3. trans,trans-Farnesyl diphosphate + Isopentenyl diphosphate <=> Geranylgeranyl diphosphate. Reaction R02061. No gene is listed for this step.

## Reaction sequence 96 (genes listed for only part of it)
1. L-Methionine <=> S-Adenosyl-L-methionine. Orthophosphate + Diphosphate + S-Adenosyl-L-methionine <=> ATP + L-Methionine + H2O (R00177, EC 2.5.1.6). Catalysed by S-adenosylmethionine synthetase: metK (VAPA_1c11860).
2. S-Adenosyl-L-methionine <=> S-Adenosyl-L-homocysteine. Reaction R04858. No gene is listed for this step.
3. S-Adenosyl-L-homocysteine <=> L-Homocysteine. S-Adenosyl-L-homocysteine + H2O <=> Adenosine + L-Homocysteine (R00192, EC 3.13.2.1). Catalysed by adenosylhomocysteinase: ahcY (VAPA_1c48350).
4. L-Serine + L-Homocysteine <=> L-Cystathionine. Reaction R01290. No gene is listed for this step.

## Reaction sequence 97 (genes listed for only part of it)
1. Propanoyl-CoA <=> (S)-Methylmalonyl-CoA. ATP + Propanoyl-CoA + HCO3- <=> ADP + Orthophosphate + (S)-Methylmalonyl-CoA (R01859, EC 6.4.1.3). Catalysed by propionyl-CoA carboxylase alpha subunit: VAPA_1c22990; propionyl-CoA carboxylase beta subunit: VAPA_1c22980.
2. (S)-Methylmalonyl-CoA <=> (R)-Methylmalonyl-CoA. Reaction R02765. No gene is listed for this step.
3. (R)-Methylmalonyl-CoA <=> Succinyl-CoA (R00833, EC 5.4.99.2). Catalysed by methylmalonyl-CoA mutase: VAPA_1c22950.

## Reaction sequence 98 (genes listed for only part of it)
1. D-Galactose <=> alpha-D-Galactose (R10619, EC 5.1.3.3). Catalysed by aldose 1-epimerase: VAPA_1c10920.
2. alpha-D-Galactose <=> alpha-D-Galactose 1-phosphate. Reaction R01092. No gene is listed for this step.
3. alpha-D-Galactose 1-phosphate + UDP-glucose <=> UDP-alpha-D-galactose + D-Glucose 1-phosphate. Reaction R00955. No gene is listed for this step.
4. UDP-alpha-D-galactose <=> UDP-glucose. UDP-glucose <=> UDP-alpha-D-galactose (R00291, EC 5.1.3.2). Catalysed by UDP-glucose 4-epimerase: galE (VAPA_1c08380).

## Reaction sequence 99 (genes listed for only part of it)
1. Sedoheptulose 7-phosphate <=> D-glycero-alpha-D-manno-Heptose 7-phosphate (R09769, EC 5.3.1.28). Catalysed by D-sedoheptulose 7-phosphate isomerase: VAPA_1c49840.
2. D-glycero-alpha-D-manno-Heptose 7-phosphate <=> D-glycero-alpha-D-manno-Heptose 1,7-bisphosphate. Reaction R09770. No gene is listed for this step.
3. D-glycero-alpha-D-manno-Heptose 1,7-bisphosphate <=> D-glycero-alpha-D-manno-Heptose 1-phosphate. D-glycero-alpha-D-manno-Heptose 1,7-bisphosphate + H2O <=> D-glycero-alpha-D-manno-Heptose 1-phosphate + Orthophosphate (R09771, EC 3.1.3.83). Catalysed by D-glycero-D-manno-heptose 1,7-bisphosphate phosphatase: VAPA_1c48960.
4. D-glycero-alpha-D-manno-Heptose 1-phosphate <=> GDP-D-glycero-alpha-D-manno-heptose. Reaction R09772. No gene is listed for this step.

## Further reactions
- (25R)-3alpha,7alpha,12alpha-Trihydroxy-5beta-cholestan-26-oyl-CoA <=> (25S)-3alpha,7alpha,12alpha-Trihydroxy-5beta-cholestan-26-oyl-CoA (R08734, EC 5.1.99.4). Catalysed by alpha-methylacyl-CoA racemase: VAPA_2c01180.
- (25R)-3alpha,7alpha-Dihydroxy-5beta-cholestanoyl-CoA <=> (25S)-3alpha,7alpha-Dihydroxy-5beta-cholestanoyl-CoA (R08739, EC 5.1.99.4). Catalysed by alpha-methylacyl-CoA racemase: VAPA_2c01180.
- Delta7-Avenasterol <=> 5-Dehydroavenasterol. Delta7-Avenasterol + 2 Ferrocytochrome b5 + Oxygen + 2 H+ <=> 5-Dehydroavenasterol + 2 Ferricytochrome b5 + 2 H2O (R07486, EC 1.14.19.20). Catalysed by Delta7-sterol 5-desaturase: VAPA_1c24860.
- Episterol <=> 5-Dehydroepisterol. Episterol + 2 Ferrocytochrome b5 + Oxygen + 2 H+ <=> 5-Dehydroepisterol + 2 Ferricytochrome b5 + 2 H2O (R07491, EC 1.14.19.20). Catalysed by Delta7-sterol 5-desaturase: VAPA_1c24860.
- 3-Hydroxypropionyl-CoA <=> Propenoyl-CoA. 3-Hydroxypropionyl-CoA <=> Propenoyl-CoA + H2O (R03045, EC 4.2.1.17). Catalysed by enoyl-CoA hydratase: VAPA_1c47900.
- 3-Methylfumaryl-CoA <=> (3S)-Citramalyl-CoA. 3-Methylfumaryl-CoA + H2O <=> (3S)-Citramalyl-CoA (R09282, EC 4.2.1.153). Catalysed by 3-methylfumaryl-CoA hydratase: VAPA_1c06610, VAPA_1c21470, VAPA_2c05870.
- Lathosterol <=> 7-Dehydrocholesterol. Lathosterol + 2 Ferrocytochrome b5 + Oxygen + 2 H+ <=> 7-Dehydrocholesterol + 2 Ferricytochrome b5 + 2 H2O (R07215, EC 1.14.19.20). Catalysed by Delta7-sterol 5-desaturase: VAPA_1c24860.
- 3-Oxo-OPC8-CoA <=> OPC6-CoA. OPC6-CoA + Acetyl-CoA <=> CoA + 3-Oxo-OPC8-CoA (R07891, EC 2.3.1.16). Catalysed by acetyl-CoA acyltransferase: fadA1, VAPA_1c08750, VAPA_1c09040, VAPA_1c26310, fadA2.
- 3-Oxo-OPC6-CoA <=> OPC4-CoA. OPC4-CoA + Acetyl-CoA <=> CoA + 3-Oxo-OPC6-CoA (R07895, EC 2.3.1.16). Catalysed by acetyl-CoA acyltransferase: fadA1, VAPA_1c08750, VAPA_1c09040, VAPA_1c26310, fadA2.
- 3-Oxo-OPC4-CoA <=> (+)-7-Isojasmonic acid CoA. (+)-7-Isojasmonic acid CoA + Acetyl-CoA <=> CoA + 3-Oxo-OPC4-CoA (R07899, EC 2.3.1.16). Catalysed by acetyl-CoA acyltransferase: fadA1, VAPA_1c08750, VAPA_1c09040, VAPA_1c26310, fadA2.
- Acetoacetyl-CoA <=> (R)-3-Hydroxybutanoyl-CoA. (R)-3-Hydroxybutanoyl-CoA + NADP+ <=> Acetoacetyl-CoA + NADPH + H+ (R01977, EC 1.1.1.36). Catalysed by acetoacetyl-CoA reductase: phbB (VAPA_1c21530), phbB (VAPA_2c03440), VAPA_2c06560.
- 2-Oxoglutarate <=> L-Glutamate. L-Glutamate + NADP+ + H2O <=> 2-Oxoglutarate + Ammonia + NADPH + H+ (R00248, EC 1.4.1.13, 1.4.1.3). Catalysed by glutamate dehydrogenase (NAD(P)+): gdhA (VAPA_1c49740); glutamate synthase (NADPH) large chain: VAPA_1c12110; glutamate synthase (NADPH) small chain: VAPA_1c12120.
- 5'-Methylthioadenosine <=> 5-Methylthio-D-ribose. 5'-Methylthioadenosine + H2O <=> Adenine + 5-Methylthio-D-ribose (R01401, EC 3.2.2.9). Catalysed by adenosylhomocysteine nucleosidase: VAPA_1c04780, VAPA_1c28870.
- 5'-Methylthioadenosine <=> S-Methyl-5-thio-D-ribose 1-phosphate. 5'-Methylthioadenosine + Orthophosphate <=> Adenine + S-Methyl-5-thio-D-ribose 1-phosphate (R01402, EC 2.4.2.28). Catalysed by purine-nucleoside/S-methyl-5'-thioadenosine phosphorylase / adenosine deaminase: VAPA_1c21410.
- 4-Methylthio-2-oxobutanoic acid <=> L-Methionine. 4-Methylthio-2-oxobutanoic acid + L-Glutamate <=> L-Methionine + 2-Oxoglutarate (R07396, EC 2.6.1.57). Catalysed by aromatic-amino-acid transaminase: VAPA_1c23090, VAPA_2c12050.
- Uroporphyrinogen III <=> Precorrin 2. 2 S-Adenosyl-L-methionine + Uroporphyrinogen III <=> 2 S-Adenosyl-L-homocysteine + Precorrin 2 (R03194, EC 2.1.1.107). Catalysed by uroporphyrin-III C-methyltransferase: VAPA_1c27080, VAPA_1c36410; uroporphyrin-III C-methyltransferase: VAPA_1c14690.
- Sirohydrochlorin <=> Cobalt-sirohydrochlorin. Sirohydrochlorin + Cobalt ion <=> Cobalt-sirohydrochlorin + 2 H+ (R05807, EC 4.99.1.3). Catalysed by sirohydrochlorin cobaltochelatase: cbiX (VAPA_1c28320).
- Cobyrinate <=> Cob(II)yrinate a,c diamide. Cobyrinate + 2 L-Glutamine + 2 ATP + 2 H2O <=> Cob(II)yrinate a,c diamide + 2 L-Glutamate + 2 ADP + 2 Orthophosphate (R05815, EC 6.3.5.11). Catalysed by cobyrinic acid a,c-diamide synthase: VAPA_1c30040.
- Geranylgeranyl diphosphate <=> Prephytoene diphosphate. 2 Geranylgeranyl diphosphate <=> Diphosphate + Prephytoene diphosphate (R02065, EC 2.5.1.32). Catalysed by 15-cis-phytoene synthase: hpnD (VAPA_1c30520).
- Prephytoene diphosphate <=> 15-cis-Phytoene. Prephytoene diphosphate <=> Diphosphate + 15-cis-Phytoene (R04218, EC 2.5.1.32). Catalysed by 15-cis-phytoene synthase: hpnD.
- 5-Methylphenazine-1-carboxylate <=> Pyocyanine. 5-Methylphenazine-1-carboxylate + NADH + Oxygen <=> Pyocyanine + NAD+ + CO2 + H2O (R11346, EC 1.14.13.218). Catalysed by 5-methylphenazine-1-carboxylate 1-monooxygenase: VAPA_1c03380.
- 5-Oxopentanoate <=> Glutarate. 5-Oxopentanoate + NAD+ + H2O <=> Glutarate + NADH + H+ (R02401, EC 1.2.1.20). Catalysed by succinate-semialdehyde dehydrogenase / glutarate-semialdehyde dehydrogenase: gabD1, gabD2, VAPA_1c40430, gabD3, gabD.
- Glutarate <=> Glutaryl-CoA. Glutarate + Succinyl-CoA <=> Glutaryl-CoA + Succinate (R13035, EC 2.8.3.-). Catalysed by glutaryl-CoA transferase: VAPA_1c01280, VAPA_2c10800.
- Glutaryl-CoA <=> Crotonoyl-CoA. Glutaryl-CoA + Electron-transferring flavoprotein <=> Crotonoyl-CoA + Reduced electron-transferring flavoprotein + CO2 (R02488, EC 1.3.8.6). Catalysed by glutaryl-CoA dehydrogenase: VAPA_1c01270.
- 1,4-Dihydroxy-2-naphthoyl-CoA <=> 1,4-Dihydroxy-2-naphthoate. 1,4-Dihydroxy-2-naphthoyl-CoA + H2O <=> 1,4-Dihydroxy-2-naphthoate + CoA (R07262, EC 3.1.2.28). Catalysed by 1,4-dihydroxy-2-naphthoyl-CoA hydrolase: VAPA_1c00680.
- L-2-Aminoadipate 6-semialdehyde <=> L-2-Aminoadipate (R13037). Catalysed by L-aminoadipate-semialdehyde dehydrogenase: VAPA_1c03750.
- L-2-Aminoadipate <=> 2-Oxoadipate. L-2-Aminoadipate + 2-Oxoglutarate <=> 2-Oxoadipate + L-Glutamate (R01939, EC 2.6.1.39). Catalysed by 2-aminoadipate transaminase: VAPA_1c08070, VAPA_1c29810.
- Hydrogenobyrinate <=> Hydrogenobyrinate a,c diamide. Hydrogenobyrinate + 2 L-Glutamine + 2 ATP + 2 H2O <=> Hydrogenobyrinate a,c diamide + 2 Orthophosphate + 2 L-Glutamate + 2 ADP (R05224, EC 6.3.5.9). Catalysed by cobyrinic acid a,c-diamide synthase: VAPA_1c30040.
- Hydrogenobyrinate a,c diamide <=> Cob(II)yrinate a,c diamide. Hydrogenobyrinate a,c diamide + Cobalt ion + ATP + H2O <=> Cob(II)yrinate a,c diamide + Orthophosphate + ADP + H+ (R05227, EC 6.6.1.2). Catalysed by cobaltochelatase CobS: cobS2 (VAPA_1c39390); cobaltochelatase CobT: cobT2 (VAPA_1c39400).
- D-Glycerate <=> 2-Phospho-D-glycerate. D-Glycerate + ATP <=> 2-Phospho-D-glycerate + ADP (R08572, EC 2.7.1.165). Catalysed by glycerate 2-kinase: VAPA_1c40440.
- Uridine <=> alpha-D-Ribose 1-phosphate. Uridine + Orthophosphate <=> Uracil + alpha-D-Ribose 1-phosphate (R01876, EC 2.4.2.2). Catalysed by purine/pyrimidine-nucleoside phosphorylase: VAPA_1c38950.
- Demethylmenaquinol <=> Menaquinol. Demethylmenaquinol + S-Adenosyl-L-methionine <=> Menaquinol + S-Adenosyl-L-homocysteine (R09736, EC 2.1.1.163). Catalysed by demethylmenaquinone methyltransferase / 2-methoxy-6-polyprenyl-1,4-benzoquinol methylase: VAPA_1c28640, ubiE.
- D-Xylulose <=> D-Xylulose 5-phosphate. ATP + D-Xylulose <=> ADP + D-Xylulose 5-phosphate (R01639, EC 2.7.1.17). Catalysed by xylulokinase: xylB (VAPA_1c11730).
- Coproporphyrin III <=> Fe-coproporphyrin III. Fe-coproporphyrin III + 2 H+ <=> Coproporphyrin III + Fe2+ (R11329, EC 4.99.1.9). Catalysed by protoporphyrin/coproporphyrin ferrochelatase: hemH.
- Oxaloacetate <=> L-Aspartate. L-Aspartate + 2-Oxoglutarate <=> Oxaloacetate + L-Glutamate (R00355, EC 2.6.1.1). Catalysed by aspartate aminotransferase: aat1, VAPA_2c07380, palB.
- Pyruvate <=> L-Alanine. L-Alanine + 2-Oxoglutarate <=> Pyruvate + L-Glutamate (R00258, EC 2.6.1.2). Catalysed by alanine-synthesizing transaminase: alaA (VAPA_1c19150).
- CO2 <=> Formylmethanofuran. Formylmethanofuran + 2 Oxidized ferredoxin + H2O <=> Methanofuran + 2 Reduced ferredoxin + CO2 + 2 H+ (R03015, EC 1.2.7.12). Catalysed by formylmethanofuran dehydrogenase subunit A: VAPA_1c31310; formylmethanofuran dehydrogenase subunit B: VAPA_1c31320; formylmethanofuran dehydrogenase subunit C: VAPA_1c31290.
- Formylmethanofuran <=> 5-Formyl-5,6,7,8-tetrahydromethanopterin. Formylmethanofuran + 5,6,7,8-Tetrahydromethanopterin <=> Methanofuran + 5-Formyl-5,6,7,8-tetrahydromethanopterin (R03390, EC 2.3.1.101). Catalysed by formylmethanofuran--tetrahydromethanopterin N-formyltransferase: VAPA_1c31300.
- 5-Formyl-5,6,7,8-tetrahydromethanopterin <=> 5,10-Methenyltetrahydromethanopterin. 5,10-Methenyltetrahydromethanopterin + H2O <=> 5-Formyl-5,6,7,8-tetrahydromethanopterin + H+ (R03464, EC 3.5.4.27). Catalysed by methenyltetrahydromethanopterin cyclohydrolase: mch (VAPA_1c31460).
- N-Acetyl-L-citrulline <=> L-Citrulline. N-Acetyl-L-citrulline + H2O <=> Acetate + L-Citrulline (R09107, EC 3.5.1.16). Catalysed by acetylornithine deacetylase: argE1, argE2, VAPA_1c38820.
- Anthraniloyl-CoA <=> 2-Methylquinolin-4-ol. Anthraniloyl-CoA + 2 Malonyl-CoA <=> 2-Methylquinolin-4-ol + 3 CO2 + 3 CoA (R12049, EC 2.3.1.-). Catalysed by acyl carrier protein: VAPA_1c14850, VAPA_1c19410, VAPA_1c28770, VAPA_1c34790.
- Indoleglycerol phosphate <=> Indole. Indoleglycerol phosphate <=> Indole + D-Glyceraldehyde 3-phosphate (R02340, EC 4.2.1.20). Catalysed by tryptophan synthase alpha chain: trpA; tryptophan synthase beta chain: trpB.
- Nitric oxide <=> Nitrous oxide. 2 Nitric oxide + 2 Ferrocytochrome c + 2 H+ <=> Nitrous oxide + 2 Ferricytochrome c + H2O (R00294, EC 1.7.2.5). Catalysed by nitric oxide reductase subunit B: VAPA_2c04420.
- Acetate <=> Acetyl-CoA. ATP + Acetate + CoA <=> AMP + Diphosphate + Acetyl-CoA (R00235, EC 6.2.1.1). Catalysed by acetyl-CoA synthetase: acsA (VAPA_1c30270), acsA (VAPA_2c08530).
- L-Gulonate <=> L-Gulono-1,4-lactone. L-Gulono-1,4-lactone + H2O <=> L-Gulonate (R02933, EC 3.1.1.17). Catalysed by gluconolactonase: VAPA_1c05360, VAPA_1c07610, VAPA_1c39240, VAPA_2c03050.
- 2-Aminomuconate semialdehyde <=> 2-Aminomuconate. 2-Aminomuconate semialdehyde + NAD+ + H2O <=> 2-Aminomuconate + H+ + NADH (R03889, EC 1.2.1.32). Catalysed by aminomuconate-semialdehyde/2-hydroxymuconate-6-semialdehyde dehydrogenase: VAPA_1c22810.
- 5,10-Methylenetetrahydrofolate <=> 5-Methyltetrahydrofolate. 5-Methyltetrahydrofolate + NAD+ <=> 5,10-Methylenetetrahydrofolate + NADH + H+ (R07168, EC 1.5.1.54). Catalysed by methylenetetrahydrofolate reductase (NADH): metF (VAPA_1c48330).
- L-4-Hydroxyphenylglycine + L-Arginine + L-Serine <=> Nocardicin G. 5 ATP + 3 L-4-Hydroxyphenylglycine + L-Arginine + L-Serine + H2O <=> 5 AMP + 5 Diphosphate + Nocardicin G + L-4-Hydroxyphenylglycyl-L-arginine (R10880). Catalysed by MbtH protein: VAPA_1c38750, VAPA_1c40280.
- Thiamin monophosphate <=> Thiamine. Thiamin monophosphate + H2O <=> Thiamine + Orthophosphate (R02135, EC 3.1.3.100). Catalysed by ribosome biogenesis GTPase / thiamine phosphate phosphatase: rsgA (VAPA_1c15720).
- 2-trans,6-trans-Farnesal <=> Farnesoic acid. 2-trans,6-trans-Farnesal + NAD+ + H2O <=> Farnesoic acid + NADH + H+ (R08146, EC 1.2.1.3). Catalysed by aldehyde dehydrogenase (NAD+): VAPA_1c22630, VAPA_1c24830, VAPA_2c00150, VAPA_2c06890, VAPA_2c08450, VAPA_2c09910, VAPA_2c10470.
- Naphthalene <=> cis-1,2-Dihydronaphthalene-1,2-diol. Naphthalene + Oxygen + NADH + H+ <=> cis-1,2-Dihydronaphthalene-1,2-diol + NAD+ (R02968, EC 1.14.12.12). Catalysed by naphthalene 1,2-dioxygenase ferredoxin component: VAPA_1c07020, VAPA_1c20390.
- Nicotinate <=> 6-Hydroxynicotinate. Nicotinate + H2O + 2 Ferricytochrome <=> 6-Hydroxynicotinate + 2 Ferrocytochrome + 2 H+ (R09473, EC 1.17.2.1). Catalysed by nicotinate dehydrogenase subunit A: VAPA_1c02240; nicotinate dehydrogenase subunit B: VAPA_1c02250.
- Maleic acid <=> Fumarate (R01087, EC 5.2.1.1). Catalysed by maleate isomerase: VAPA_1c01240, VAPA_1c07140, VAPA_2c00650.
- L-Threonine <=> 2-Oxobutanoate. L-Threonine <=> 2-Oxobutanoate + Ammonia (R00996, EC 4.3.1.19). Catalysed by threonine dehydratase: VAPA_1c01820, ilvA (VAPA_1c11370), VAPA_1c41780.
- S-Adenosyl-L-homocysteine <=> S-Ribosyl-L-homocysteine. S-Adenosyl-L-homocysteine + H2O <=> S-Ribosyl-L-homocysteine + Adenine (R00194, EC 3.2.2.9). Catalysed by adenosylhomocysteine nucleosidase: VAPA_1c04780, VAPA_1c28870.
- 7,8-Dihydroneopterin 3'-triphosphate <=> 6-Pyruvoyltetrahydropterin. 7,8-Dihydroneopterin 3'-triphosphate <=> 6-Pyruvoyltetrahydropterin + Triphosphate (R04286, EC 4.2.3.12). Catalysed by 6-pyruvoyltetrahydropterin/6-carboxytetrahydropterin synthase: queD.
- Ammonia <=> L-Glutamine. ATP + L-Glutamate + Ammonia <=> ADP + Orthophosphate + L-Glutamine (R00253, EC 6.3.1.2). Catalysed by glutamine synthetase: VAPA_1c01730, glnA (VAPA_1c17380).
- (2R)-3-Sulfolactate <=> 3-Sulfopyruvate. (2R)-3-Sulfolactate + NAD+ <=> 3-Sulfopyruvate + NADH + H+ (R07136, EC 1.1.1.37). Catalysed by malate dehydrogenase: mdh.
- L-Arginine <=> L-Ornithine + Urea. L-Arginine + H2O <=> L-Ornithine + Urea (R00551, EC 3.5.3.1). Catalysed by arginase: VAPA_1c27870, VAPA_1c49690.
- Sedoheptulose 7-phosphate <=> D-glycero-beta-D-manno-Heptose 7-phosphate (R05645, EC 5.3.1.28). Catalysed by D-sedoheptulose 7-phosphate isomerase: VAPA_1c49840.
- D-glycero-beta-D-manno-Heptose 1,7-bisphosphate <=> D-glycero-beta-D-manno-Heptose 1-phosphate. D-glycero-beta-D-manno-Heptose 1,7-bisphosphate + H2O <=> D-glycero-beta-D-manno-Heptose 1-phosphate + Orthophosphate (R05647, EC 3.1.3.82). Catalysed by D-glycero-D-manno-heptose 1,7-bisphosphate phosphatase: VAPA_1c48960.
- Propanoyl-CoA <=> Propenoyl-CoA. Electron-transferring flavoprotein + Propanoyl-CoA <=> Reduced electron-transferring flavoprotein + Propenoyl-CoA (R04432, EC 1.3.8.1). Catalysed by butyryl-CoA dehydrogenase: acdA1.
- 3-Oxopropanoate <=> Acetyl-CoA. 3-Oxopropanoate + CoA + NAD+ <=> Acetyl-CoA + CO2 + NADH + H+ (R00705, EC 1.2.1.18, 1.2.1.27). Catalysed by malonate-semialdehyde dehydrogenase (acetylating) / methylmalonate-semialdehyde dehydrogenase: VAPA_1c33660, VAPA_1c33800.
- 3-Oxopropanoate <=> Acetyl-CoA. 3-Oxopropanoate + CoA + NADP+ <=> Acetyl-CoA + CO2 + NADPH + H+ (R00706, EC 1.2.1.18). Catalysed by malonate-semialdehyde dehydrogenase (acetylating) / methylmalonate-semialdehyde dehydrogenase: VAPA_1c33660, VAPA_1c33800.
- 2,3-Dihydroxy-p-cumate <=> 2-Hydroxy-3-carboxy-6-oxo-7-methylocta-2,4-dienoate. 2,3-Dihydroxy-p-cumate + Oxygen <=> 2-Hydroxy-3-carboxy-6-oxo-7-methylocta-2,4-dienoate (R05248, EC 1.13.11.-). Catalysed by 2,3-dihydroxy-p-cumate/2,3-dihydroxybenzoate 3,4-dioxygenase: cmtC (VAPA_1c22790).
- 2-Hydroxy-3-carboxy-6-oxo-7-methylocta-2,4-dienoate <=> 2-Hydroxy-6-oxo-7-methylocta-2,4-dienoate. 2-Hydroxy-3-carboxy-6-oxo-7-methylocta-2,4-dienoate <=> 2-Hydroxy-6-oxo-7-methylocta-2,4-dienoate + CO2 (R05377, EC 4.1.1.-). Catalysed by HCOMODA/2-hydroxy-3-carboxy-muconic semialdehyde decarboxylase: cmtD (VAPA_1c22800).
- Acetoacetate <=> (R)-3-Hydroxybutanoate. (R)-3-Hydroxybutanoate + NAD+ <=> Acetoacetate + NADH + H+ (R01361, EC 1.1.1.30). Catalysed by 3-hydroxybutyrate dehydrogenase: VAPA_1c23990, VAPA_1c29690.
- 1-Dephospho-KDO2-lipid A <=> 1-PEtN-KDO2-lipid A. Phosphatidylethanolamine + 1-Dephospho-KDO2-lipid A <=> Diacylglycerol + 1-PEtN-KDO2-lipid A (R12202, EC 2.7.8.43). Catalysed by lipid A ethanolaminephosphotransferase: VAPA_1c33910.

Name of this pathway: Metabolic pathways - Variovorax paradoxus B4
KEGG pathway vpd01100
